AA4 (Toepfer-Lab/C7-maize-syncom): Glycine and Serine Metabolism
Organism: an organism or community that the file does not name
15 reactions and 20 genes.
The model file names no subsystems; reactions are grouped by the subsystem or pathway that their identifiers have in BiGG, VMH, KEGG or MetaCyc, so a group may be only a fragment of its pathway.

reaction | equation | compartment | EC | gene rule | PMID
4HTHRA: 4-hydroxy-L-threonine aldolase | 4-Hydroxy-L-threonine <-> Glycolaldehyde + Glycine | cytosol | - | WP_020884843.1 | -
GHMT2r: Glycine hydroxymethyltransferase, reversible | L-Serine + 5,6,7,8-Tetrahydrofolate <-> Glycine + H2O + 5,10-Methylenetetrahydrofolate | cytosol | 2.1.2.1 | WP_040018155.1 | -
GLYAT: Glycine C-acetyltransferase | Acetyl-CoA + Glycine <-> L-2-Amino-3-oxobutanoate + CoA | cytosol | 2.3.1.29, 2.3.1.37 | WP_020882676.1 | -
AHGDx: (S)-alpha-hydroxyglutarate dehydrogenase | (S)-2-Hydroxyglutarate + NAD+ <-> 2-Oxoglutarate + H+ + NADH | cytosol | 1.1.1.272, 1.1.1.399 | WP_014171529.1 | -
DSERDHr: D-serine dehydrogenase | NADP+ + D-Serine <-> 2-Aminomalonate semialdehyde + H+ + NADPH | cytosol | - | WP_020884259.1 | -
LSERDHr: L-serine dehydrogenase | NADP+ + L-Serine <-> 2-Aminomalonate semialdehyde + H+ + NADPH | cytosol | 1.1.1.276 | WP_020884259.1 or WP_047955719.1 | -
GLYCK2: Glycerate kinase | ATP + (R)-Glycerate -> D-Glycerate 2-phosphate + ADP + H+ | cytosol | 2.7.1.165, 2.7.1.31 | WP_079231653.1 | -
PGCD: Phosphoglycerate dehydrogenase | 3-Phospho-D-glycerate + NAD+ -> 3-Phosphohydroxypyruvate + H+ + NADH | cytosol | 1.1.1.95 | WP_014171529.1 or WP_025202817.1 | -
PSERT: Phosphoserine transaminase | 3-Phosphohydroxypyruvate + L-Glutamate -> 2-Oxoglutarate + O-Phospho-L-serine | cytosol | 2.6.1.52 | WP_025204554.1 | -
PSP_L: Phosphoserine phosphatase (L-serine) | H2O + O-Phospho-L-serine -> Phosphate + L-Serine | cytosol | 3.1.3.3 | WP_014170545.1 or WP_014172059.1 or WP_020885272.1 | -
SERD_L: L-serine deaminase | L-Serine -> Ammonium + Pyruvate | cytosol | 4.3.1.15, 4.3.1.17, 4.3.1.19 | WP_020883567.1 or WP_032680378.1 or WP_032680789.1 or (WP_032680378.1 and WP_032680789.1) | -
PSP_Lpp: Phospho-L-serine phosphatase (periplasmic) | H2O + O-Phospho-L-serine -> Phosphate + L-Serine | periplasm | 3.1.3.3 | WP_014168217.1 or WP_079231365.1 | -
SARCOX: Sarcosine oxidase | H2O + O2 + Sarcosine -> Formaldehyde + Glycine + Hydrogen peroxide | cytosol | 1.5.3.1 | WP_079231170.1 | -
SERD_D: D-serine deaminase | D-Serine -> Ammonium + Pyruvate | cytosol | 4.3.1.18 | WP_079231546.1 | -
THRD: L-threonine dehydrogenase | NAD+ + L-Threonine -> L-2-Amino-3-oxobutanoate + H+ + NADH | cytosol | 1.1.1.103 | WP_020882675.1 | -

Genes: WP_020884843.1, WP_014171529.1, WP_020884259.1, WP_040018155.1, WP_020882676.1, WP_079231653.1, WP_047955719.1, WP_025202817.1, WP_025204554.1, WP_014170545.1, WP_014172059.1, WP_020885272.1, WP_014168217.1, WP_079231365.1, WP_079231170.1, WP_079231546.1, WP_020883567.1, WP_032680378.1, WP_032680789.1, WP_020882675.1